One subsystem of Path2Models BMID000000141874, a genome-scale metabolic model of Sphaerobacter thermophilus (strain DSM 20745 / S 6022): 10 reactions and 14 genes.
The model assigns no subsystems; reactions are grouped by the KEGG pathway of their KEGG reaction, so a group may be only a fragment of its pathway. Arrows are two-way because the pipeline did not curate directions.

reaction | equation | compartment | EC | gene rule | PMID
ATP:FMN adenylyltransferase | H(+) + ATP + flavin mononucleotide <-> diphosphate(3-) + FAD | intracellular | 2.7.7.2 | Sthe_1261 or MetaCyc_GHJN_1289_MONOMER | -
GTP 7,8-8,9-dihydrolase (diphosphate-forming) | 3 H2O + GTP <-> 2 H(+) + diphosphate(3-) + formate + 2,5-diamino-4-hydroxy-6-(5-phosphonatoribosylamino)pyrimidine(3-) | intracellular | 3.5.4.25 | Sthe_1970 or Sthe_3509 or MetaCyc_GHJN_3570_MONOMER | -
2,5-Diamino-6-hydroxy-4-(5-phosphoribosylamino)-pyrimidine 2-aminohydrolase | H(+) + H2O + 2,5-diamino-4-hydroxy-6-(5-phosphonatoribosylamino)pyrimidine(3-) <-> NH4(+) + 5-amino-6-(5-phospho-D-ribosylamino)uracil | intracellular | 3.5.4.26 | Sthe_1968 or MetaCyc_GHJN_2023_MONOMER | -
5-amino-6-(5-phosphoribitylamino)uracil:NADP+ 1'-oxidoreductase | H(+) + 5-amino-6-(5-phospho-D-ribosylamino)uracil + NADPH <-> 5-amino-6-(5-phospho-D-ribitylamino)uracil + NADP(+) | intracellular | 1.1.1.193 | Sthe_1968 or Sthe_3309 or MetaCyc_GHJN_3370_MONOMER | -
R07280 | 5-amino-6-(D-ribitylamino)uracil + phosphate <-> 5-amino-6-(5-phospho-D-ribitylamino)uracil + H2O | intracellular | 3.1.3.- | - | -
D-ribulose 5-phosphate formate-lyase (L-3,4-dihydroxybutan-2-one 4-phosphate-forming) | H(+) + 1-deoxy-L-glycero-tetrulose 4-phosphate + formate <-> D-ribulose 5-phosphate(2-) | intracellular | 4.1.99.12 | Sthe_1970 or Sthe_3509 or MetaCyc_GHJN_2025_MONOMER | -
ATP:riboflavin 5'-phosphotransferase | H(+) + flavin mononucleotide + ADP <-> riboflavin + ATP | intracellular | 2.7.1.26 | Sthe_1261 or MetaCyc_GHJN_1289_MONOMER | -
6,7-Dimethyl-8-(1-D-ribityl)lumazine:6,7-dimethyl-8-(1-D-ribityl)lumazine 2,3-butanediyltransferase | H(+) + riboflavin + 5-amino-6-(D-ribitylamino)uracil <-> H(+) + 2 6,7-dimethyl-8-(1-D-ribityl)lumazine | intracellular | 2.5.1.9 | Sthe_1969 or MetaCyc_GHJN_2024_MONOMER or MetaCyc_GHJN_2026_MONOMER | -
5-amino-6-(D-ribitylamino)uracil butanedionetransferase | H(+) + 6,7-dimethyl-8-(1-D-ribityl)lumazine + 2 H2O + phosphate <-> H(+) + 1-deoxy-L-glycero-tetrulose 4-phosphate + 5-amino-6-(D-ribitylamino)uracil | intracellular | 2.5.1.78, 2.5.1.9 | Sthe_1971 or MetaCyc_GHJN_2026_MONOMER | -
CTP:riboflavin 5'-phosphotransferase | H(+) + CDP + flavin mononucleotide <-> riboflavin + CTP(3-) | intracellular | 2.7.1.161 | Sthe_1261 | -

Subsystem: Riboflavin metabolism